# Biosynthesis of cofactors - Corynebacterium pseudotuberculosis P54B96
KEGG pathway cpp01240
Organism: Corynebacterium pseudotuberculosis P54B96 (Prokaryotes > Bacteria > Actinomycetota > Corynebacterium)
The steps and any description are KEGG's general ones. This genome's genes are matched to them by orthology.
Class: Pathway map

Cobalamin biosynthesis, cobyrinate a,c-diamide => cobalamin (module M00122, complete in this genome):
1. Cob(II)yrinate a,c diamide => Adenosyl cobyrinate a,c diamide. 2 ATP + 2 Cob(II)yrinate a,c diamide + [Reduced NADPH---hemoprotein reductase] <=> 2 Triphosphate + 2 Adenosyl cobyrinate a,c diamide + [Oxidized NADPH---hemoprotein reductase] (R12184, EC 2.5.1.17). Catalysed by cob(I)alamin adenosyltransferase: yvqK (CpP54B96_1725); cob(I)alamin adenosyltransferase: cobO (CpP54B96_1312).
2. Adenosyl cobyrinate a,c diamide => Adenosyl cobyrinate hexaamide. Adenosyl cobyrinate a,c diamide + 4 L-Glutamine + 4 ATP + 4 H2O <=> Adenosyl cobyrinate hexaamide + 4 L-Glutamate + 4 Orthophosphate + 4 ADP (R05225, EC 6.3.5.10). Catalysed by adenosylcobyric acid synthase: cobQ (CpP54B96_1319).
3. Adenosyl cobyrinate hexaamide => Adenosyl cobinamide. ATP + Adenosyl cobyrinate hexaamide + (R)-1-Aminopropan-2-ol <=> ADP + Orthophosphate + Adenosyl cobinamide (R07302, EC 6.3.1.10). Catalysed by adenosylcobinamide-phosphate synthase: cobD (CpP54B96_1523).
4. Adenosyl cobinamide => Adenosyl cobinamide phosphate. Adenosyl cobinamide + ATP <=> Adenosyl cobinamide phosphate + ADP (R05221, EC 2.7.1.156). Catalysed by adenosylcobinamide kinase / adenosylcobinamide-phosphate guanylyltransferase: cobU (CpP54B96_1453). Alternatively: Adenosyl cobinamide + GTP <=> Adenosyl cobinamide phosphate + GDP (R06558, EC 2.7.1.156). Catalysed by adenosylcobinamide kinase / adenosylcobinamide-phosphate guanylyltransferase: cobU.
  Alternative to steps 3-4: Adenosyl cobyrinate hexaamide => Adenosyl cobinamide phosphate. Adenosyl cobyrinate hexaamide + D-1-Aminopropan-2-ol O-phosphate + ATP <=> Adenosyl cobinamide phosphate + ADP + Orthophosphate (R06529, EC 6.3.1.10). Catalysed by adenosylcobinamide-phosphate synthase: cobD.
5. Adenosyl cobinamide phosphate => Adenosine-GDP-cobinamide. Adenosyl cobinamide phosphate + GTP <=> Adenosine-GDP-cobinamide + Diphosphate (R05222, EC 2.7.7.62). Catalysed by adenosylcobinamide kinase / adenosylcobinamide-phosphate guanylyltransferase: cobU.
6. New starting compound: Dimethylbenzimidazole => N1-(5-Phospho-alpha-D-ribosyl)-5,6-dimethylbenzimidazole. Nicotinate D-ribonucleotide + Dimethylbenzimidazole <=> Nicotinate + N1-(5-Phospho-alpha-D-ribosyl)-5,6-dimethylbenzimidazole + H+ (R04148, EC 2.4.2.21). Catalysed by nicotinate-nucleotide--dimethylbenzimidazole phosphoribosyltransferase: cobT (CpP54B96_1454).
7. N1-(5-Phospho-alpha-D-ribosyl)-5,6-dimethylbenzimidazole => alpha-Ribazole. N1-(5-Phospho-alpha-D-ribosyl)-5,6-dimethylbenzimidazole + H2O <=> alpha-Ribazole + Orthophosphate (R04594, EC 3.1.3.73). Catalysed by ribonuclease H / adenosylcobalamin/alpha-ribazole phosphatase: CpP54B96_1516.
8. Adenosine-GDP-cobinamide + alpha-Ribazole => Cobamide coenzyme. Cobamide coenzyme + GMP <=> Adenosine-GDP-cobinamide + alpha-Ribazole (R05223, EC 2.7.8.26). Catalysed by adenosylcobinamide-GDP ribazoletransferase: cobS (CpP54B96_1455).

Heme biosynthesis, bacteria, glutamyl-tRNA => coproporphyrin III => heme (module M00926, complete in this genome):
1. L-Glutamyl-tRNA(Glu) => (S)-4-Amino-5-oxopentanoate. L-Glutamyl-tRNA(Glu) + NADPH + H+ <=> (S)-4-Amino-5-oxopentanoate + tRNA(Glu) + NADP+ (R04109, EC 1.2.1.70). Catalysed by glutamyl-tRNA reductase: hemA (CpP54B96_0277).
2. (S)-4-Amino-5-oxopentanoate => 5-Aminolevulinate. 5-Aminolevulinate <=> (S)-4-Amino-5-oxopentanoate (R02272, EC 5.4.3.8). Catalysed by glutamate-1-semialdehyde 2,1-aminomutase: hemL (CpP54B96_0286).
3. 5-Aminolevulinate => Porphobilinogen. 2 5-Aminolevulinate <=> Porphobilinogen + 2 H2O (R00036, EC 4.2.1.24). Catalysed by porphobilinogen synthase: hemB (CpP54B96_0280).
4. Porphobilinogen => Hydroxymethylbilane. 4 Porphobilinogen + H2O <=> Hydroxymethylbilane + 4 Ammonia (R00084, EC 2.5.1.61). Catalysed by hydroxymethylbilane synthase: hemC (CpP54B96_0278).
5. Hydroxymethylbilane => Uroporphyrinogen III. Hydroxymethylbilane <=> Uroporphyrinogen III + H2O (R03165, EC 4.2.1.75). Catalysed by uroporphyrinogen III methyltransferase / synthase: hemD (CpP54B96_0279).
6. Uroporphyrinogen III => Coproporphyrinogen III. Uroporphyrinogen III <=> Coproporphyrinogen III + 4 CO2 (R03197, EC 4.1.1.37). Catalysed by uroporphyrinogen decarboxylase: hemE (CpP54B96_0283).
7. Coproporphyrinogen III => Coproporphyrin III. Coproporphyrinogen III + 3 Oxygen <=> Coproporphyrin III + 3 Hydrogen peroxide (R04178, EC 1.3.3.15). Catalysed by protoporphyrinogen/coproporphyrinogen III oxidase: hemY (CpP54B96_0284).
8. Coproporphyrin III => Fe-coproporphyrin III. Fe-coproporphyrin III + 2 H+ <=> Coproporphyrin III + Fe2+ (R11329, EC 4.99.1.9). Catalysed by protoporphyrin/coproporphyrin ferrochelatase: hemH (CpP54B96_1092).
9. Fe-coproporphyrin III => Heme. Fe-coproporphyrin III + 2 Hydrogen peroxide <=> Heme + 2 CO2 + 4 H2O (R11522, EC 1.3.98.5). Catalysed by hydrogen peroxide-dependent heme synthase: CpP54B96_1216.

Coenzyme A biosynthesis, pantothenate => CoA (module M00120, complete in this genome):
1. Pantothenate => D-4'-Phosphopantothenate. ATP + Pantothenate <=> ADP + D-4'-Phosphopantothenate (R03018, EC 2.7.1.33). Catalysed by type I pantothenate kinase: coaA (CpP54B96_0738).
2. D-4'-Phosphopantothenate => (R)-4'-Phosphopantothenoyl-L-cysteine. CTP + D-4'-Phosphopantothenate + L-Cysteine <=> CMP + Diphosphate + (R)-4'-Phosphopantothenoyl-L-cysteine (R04231, EC 6.3.2.5). Catalysed by phosphopantothenoylcysteine decarboxylase / phosphopantothenate---cysteine ligase: coaBC (CpP54B96_1142).
3. (R)-4'-Phosphopantothenoyl-L-cysteine => Pantetheine 4'-phosphate. (R)-4'-Phosphopantothenoyl-L-cysteine <=> Pantetheine 4'-phosphate + CO2 (R03269, EC 4.1.1.36). Catalysed by phosphopantothenoylcysteine decarboxylase / phosphopantothenate---cysteine ligase: coaBC.
4. Pantetheine 4'-phosphate => Dephospho-CoA. ATP + Pantetheine 4'-phosphate <=> Diphosphate + Dephospho-CoA (R03035, EC 2.7.7.3). Catalysed by pantetheine-phosphate adenylyltransferase: coaD (CpP54B96_0934).
5. Dephospho-CoA => CoA. ATP + Dephospho-CoA <=> ADP + CoA (R00130, EC 2.7.1.24). Catalysed by dephospho-CoA kinase: coaE (CpP54B96_0947).

Biotin biosynthesis, pimeloyl-ACP/CoA => biotin (module M00123, complete in this genome):
1. Pimeloyl-[acyl-carrier protein] => 8-Amino-7-oxononanoate. Pimeloyl-[acyl-carrier protein] + L-Alanine <=> 8-Amino-7-oxononanoate + Acyl-carrier protein + CO2 (R10124, EC 2.3.1.47). Catalysed by 8-amino-7-oxononanoate synthase: bioF (CpP54B96_1202).
2. New starting compound: Pimeloyl-CoA => 8-Amino-7-oxononanoate. Pimeloyl-CoA + L-Alanine <=> 8-Amino-7-oxononanoate + CoA + CO2 (R03210, EC 2.3.1.47). Catalysed by 8-amino-7-oxononanoate synthase: bioF.
3. 8-Amino-7-oxononanoate => 7,8-Diaminononanoate. S-Adenosyl-L-methionine + 8-Amino-7-oxononanoate <=> S-Adenosyl-4-methylthio-2-oxobutanoate + 7,8-Diaminononanoate (R03231, EC 2.6.1.62). Catalysed by adenosylmethionine---8-amino-7-oxononanoate aminotransferase: bioA (CpP54B96_0988).
4. 7,8-Diaminononanoate => Dethiobiotin. ATP + 7,8-Diaminononanoate + CO2 <=> ADP + Orthophosphate + Dethiobiotin (R03182, EC 6.3.3.3). Catalysed by dethiobiotin synthetase: bioD (CpP54B96_0986), bioD1 (CpP54B96_0989).
5. Dethiobiotin => Biotin. Dethiobiotin + Sulfur donor + 2 S-Adenosyl-L-methionine + 2 e- + 2 H+ <=> Biotin + 2 L-Methionine + 2 5'-Deoxyadenosine (R01078, EC 2.8.1.6). Catalysed by biotin synthase: bioB (CpP54B96_0065), bioB2 (CpP54B96_0918).

Adenine ribonucleotide biosynthesis, IMP => ADP,ATP (module M00049, complete in this genome):
1. IMP => N6-(1,2-Dicarboxyethyl)-AMP. GTP + IMP + L-Aspartate <=> GDP + Orthophosphate + N6-(1,2-Dicarboxyethyl)-AMP (R01135, EC 6.3.4.4). Catalysed by adenylosuccinate synthase: purA (CpP54B96_1880).
2. N6-(1,2-Dicarboxyethyl)-AMP => AMP. N6-(1,2-Dicarboxyethyl)-AMP <=> Fumarate + AMP (R01083, EC 4.3.2.2). Catalysed by adenylosuccinate lyase: purB (CpP54B96_1764).
3. AMP => ADP. ATP + AMP <=> 2 ADP (R00127, EC 2.7.4.3). Catalysed by adenylate kinase: adk (CpP54B96_0389).
4. ADP => ATP. ATP + NDP <=> ADP + Nucleoside triphosphate (R00331, EC 2.7.4.6). Catalysed by nucleoside-diphosphate kinase: ndk (CpP54B96_1617).

C1-unit interconversion, prokaryotes (module M00140, complete in this genome):
1. Tetrahydrofolate => 5,10-Methylenetetrahydrofolate. 5,10-Methylenetetrahydrofolate + Glycine + H2O <=> Tetrahydrofolate + L-Serine (R00945, EC 2.1.2.1). Catalysed by glycine hydroxymethyltransferase: glyA (CpP54B96_0739).
2. 5,10-Methylenetetrahydrofolate <=> 5,10-Methenyltetrahydrofolate. 5,10-Methylenetetrahydrofolate + NADP+ <=> 5,10-Methenyltetrahydrofolate + NADPH (R01220, EC 1.5.1.5). Catalysed by methylenetetrahydrofolate dehydrogenase (NADP+) / methenyltetrahydrofolate cyclohydrolase: folD (CpP54B96_0452).
3. 5,10-Methenyltetrahydrofolate <=> 10-Formyltetrahydrofolate. 5,10-Methenyltetrahydrofolate + H2O <=> 10-Formyltetrahydrofolate + H+ (R01655, EC 3.5.4.9). Catalysed by methylenetetrahydrofolate dehydrogenase (NADP+) / methenyltetrahydrofolate cyclohydrolase: folD.
4. 10-Formyltetrahydrofolate => Tetrahydrofolate. Tetrahydrofolate + Formate + ATP <=> ADP + Orthophosphate + 10-Formyltetrahydrofolate (R00943, EC 6.3.4.3). Catalysed by formate--tetrahydrofolate ligase: fhs (CpP54B96_1060).

Lipoic acid biosynthesis, plants and bacteria, octanoyl-ACP => dihydrolipoyl-E2/H (module M00881, complete in this genome):
1. Octanoyl-[acp] => [Lipoyl-carrier protein E2]-N6-octanoyl-L-lysine. Octanoyl-[acp] + Lipoyl-carrier protein E2 <=> [Lipoyl-carrier protein E2]-N6-octanoyl-L-lysine + Acyl-carrier protein (R12427, EC 2.3.1.181). Catalysed by lipoyl(octanoyl) transferase: lipB (CpP54B96_1464).
2. [Lipoyl-carrier protein E2]-N6-octanoyl-L-lysine => Enzyme N6-(dihydrolipoyl)lysine. [Lipoyl-carrier protein E2]-N6-octanoyl-L-lysine + [Fe-S] cluster scaffold protein carrying a [4Fe-4S]2+ cluster + 2 S-Adenosyl-L-methionine + 2 Reduced [2Fe-2S] ferredoxin + 8 H+ <=> Enzyme N6-(dihydrolipoyl)lysine + [Fe-S] cluster scaffold protein + 2 Hydrogen sulfide + 4 Fe2+ + 2 L-Methionine + 2 5'-Deoxyadenosine + 2 Oxidized [2Fe-2S] ferredoxin (R12423, EC 2.8.1.8). Catalysed by lipoyl synthase: lipA (CpP54B96_1465).
3. From the substrate of step 1: Octanoyl-[acp] => [Glycine cleavage system H]-N6-octanoyl-L-lysine. Octanoyl-[acp] + Glycine cleavage system H <=> [Glycine cleavage system H]-N6-octanoyl-L-lysine + Acyl-carrier protein (R12428, EC 2.3.1.181). Catalysed by lipoyl(octanoyl) transferase: lipB.
4. [Glycine cleavage system H]-N6-octanoyl-L-lysine => Dihydrolipoylprotein. [Glycine cleavage system H]-N6-octanoyl-L-lysine + [Fe-S] cluster scaffold protein carrying a [4Fe-4S]2+ cluster + 2 S-Adenosyl-L-methionine + 2 Reduced [2Fe-2S] ferredoxin + 8 H+ <=> Dihydrolipoylprotein + [Fe-S] cluster scaffold protein + 2 Hydrogen sulfide + 4 Fe2+ + 2 L-Methionine + 2 5'-Deoxyadenosine + 2 Oxidized [2Fe-2S] ferredoxin (R12424, EC 2.8.1.8). Catalysed by lipoyl synthase: lipA.

Cobalamin biosynthesis, aerobic, uroporphyrinogen III => precorrin 2 => cobyrinate a,c-diamide (module M00925, partly present):
1. Uroporphyrinogen III => Precorrin 2. 2 S-Adenosyl-L-methionine + Uroporphyrinogen III <=> 2 S-Adenosyl-L-homocysteine + Precorrin 2 (R03194, EC 2.1.1.107). Catalysed by uroporphyrin-III C-methyltransferase: cobA (CpP54B96_1307); uroporphyrinogen III methyltransferase / synthase: hemD.
2. Precorrin 2 => Precorrin 3A. S-Adenosyl-L-methionine + Precorrin 2 <=> S-Adenosyl-L-homocysteine + Precorrin 3A + H+ (R03948, EC 2.1.1.130). Catalysed by precorrin-2 C20-methyltransferase / precorrin-3B C17-methyltransferase: cobJ (CpP54B96_1041).
3. Precorrin 3A => Precorrin 3B. Precorrin 3A + Oxygen + NADH + H+ <=> Precorrin 3B + NAD+ + H2O (R05217, EC 1.14.13.83). Catalysed by precorrin-3B synthase: cobG (CpP54B96_1039).
4. Precorrin 3B => Precorrin 4. S-Adenosyl-L-methionine + Precorrin 3B <=> S-Adenosyl-L-homocysteine + Precorrin 4 (R05180, EC 2.1.1.131). Catalysed by precorrin-2 C20-methyltransferase / precorrin-3B C17-methyltransferase: cobJ.
5. Precorrin 4 => Precorrin 5. S-Adenosyl-L-methionine + Precorrin 4 <=> S-Adenosyl-L-homocysteine + Precorrin 5 (R05181, EC 2.1.1.133). Catalysed by precorrin-4/cobalt-precorrin-4 C11-methyltransferase: cobM (CpP54B96_1043).
6. Precorrin 5 => Precorrin 6X. Precorrin 6X + Acetate + S-Adenosyl-L-homocysteine <=> Precorrin 5 + S-Adenosyl-L-methionine + H2O (R05219, EC 2.1.1.152). Catalysed by precorrin-6A synthase: cobF (CpP54B96_0640).
7. Precorrin 6X => Precorrin 6Y. Precorrin 6Y + NADP+ <=> Precorrin 6X + NADPH + H+ (R05150, EC 1.3.1.54). Catalysed by precorrin-6A/cobalt-precorrin-6A reductase: cobK (CpP54B96_1042).
8. Precorrin 6Y => Precorrin 8X. 2 S-Adenosyl-L-methionine + Precorrin 6Y <=> 2 S-Adenosyl-L-homocysteine + Precorrin 8X + CO2 (R05149, EC 2.1.1.132). Catalysed by precorrin-6B C5,15-methyltransferase / cobalt-precorrin-6B C5,C15-methyltransferase: cobL (CpP54B96_1044).
9. Precorrin 8X <=> Hydrogenobyrinate (R05177, EC 5.4.99.61). Catalysed by precorrin-8X/cobalt-precorrin-8 methylmutase: cobH (CpP54B96_1040).
10. Hydrogenobyrinate => Hydrogenobyrinate a,c diamide. Hydrogenobyrinate + 2 L-Glutamine + 2 ATP + 2 H2O <=> Hydrogenobyrinate a,c diamide + 2 Orthophosphate + 2 L-Glutamate + 2 ADP (R05224, EC 6.3.5.9). Catalysed by cobyrinic acid a,c-diamide synthase: cobB (CpP54B96_1311).
11. Hydrogenobyrinate a,c diamide => Cob(II)yrinate a,c diamide. Hydrogenobyrinate a,c diamide + Cobalt ion + ATP + H2O <=> Cob(II)yrinate a,c diamide + Orthophosphate + ADP + H+ (R05227, EC 6.6.1.2). Catalysed by cobaltochelatase CobN: cobN (CpP54B96_1038).

Heme biosynthesis, plants and bacteria, glutamate => heme (module M00121, partly present):
1. L-Glutamate => L-Glutamyl-tRNA(Glu). tRNA(Glu) + L-Glutamate + ATP <=> L-Glutamyl-tRNA(Glu) + Diphosphate + AMP (R05578, EC 6.1.1.17). Catalysed by glutamyl-tRNA synthetase: gltX (CpP54B96_0141), gltX1 (CpP54B96_0915).
2. L-Glutamyl-tRNA(Glu) => (S)-4-Amino-5-oxopentanoate. Reaction R04109 (hemA), as in step 1 of module M00926.
3. (S)-4-Amino-5-oxopentanoate => 5-Aminolevulinate. Reaction R02272 (hemL), as in step 2 of module M00926.
4. 5-Aminolevulinate => Porphobilinogen. Reaction R00036 (hemB), as in step 3 of module M00926.
5. Porphobilinogen => Hydroxymethylbilane. Reaction R00084 (hemC), as in step 4 of module M00926.
6. Hydroxymethylbilane => Uroporphyrinogen III. Reaction R03165 (hemD), as in step 5 of module M00926.
7. Uroporphyrinogen III => Coproporphyrinogen III. Reaction R03197 (hemE), as in step 6 of module M00926.
8. Coproporphyrinogen III => Protoporphyrinogen IX. Reaction R03220 or R06895. No gene is listed for this step.
9. Protoporphyrinogen IX => Protoporphyrin. Protoporphyrinogen IX + 3 Oxygen <=> Protoporphyrin + 3 Hydrogen peroxide (R03222, EC 1.3.3.4). Catalysed by protoporphyrinogen/coproporphyrinogen III oxidase: hemY.
10. Protoporphyrin => Heme. Protoporphyrin + Fe2+ <=> Heme + 2 H+ (R00310, EC 4.98.1.1). Catalysed by protoporphyrin/coproporphyrin ferrochelatase: hemH.

Riboflavin biosynthesis, plants and bacteria, GTP => riboflavin/FMN/FAD (module M00125, partly present):
1. GTP => 2,5-Diamino-6-(5-phospho-D-ribosylamino)pyrimidin-4(3H)-one. GTP + 4 H2O <=> Formate + 2,5-Diamino-6-(5-phospho-D-ribosylamino)pyrimidin-4(3H)-one + 2 Orthophosphate (R00425, EC 3.5.4.25). Catalysed by 3,4-dihydroxy 2-butanone 4-phosphate synthase / GTP cyclohydrolase II: ribA (CpP54B96_1133).
2. 2,5-Diamino-6-(5-phospho-D-ribosylamino)pyrimidin-4(3H)-one => 5-Amino-6-(5'-phosphoribosylamino)uracil. 2,5-Diamino-6-(5-phospho-D-ribosylamino)pyrimidin-4(3H)-one + H2O <=> 5-Amino-6-(5'-phosphoribosylamino)uracil + Ammonia (R03459, EC 3.5.4.26). Catalysed by diaminohydroxyphosphoribosylaminopyrimidine deaminase / 5-amino-6-(5-phosphoribosylamino)uracil reductase: ribD (CpP54B96_1135).
3. 5-Amino-6-(5'-phosphoribosylamino)uracil => 5-Amino-6-(5'-phospho-D-ribitylamino)uracil. 5-Amino-6-(5'-phospho-D-ribitylamino)uracil + NADP+ <=> 5-Amino-6-(5'-phosphoribosylamino)uracil + NADPH + H+ (R03458, EC 1.1.1.193). Catalysed by diaminohydroxyphosphoribosylaminopyrimidine deaminase / 5-amino-6-(5-phosphoribosylamino)uracil reductase: ribD.
4. 5-Amino-6-(5'-phospho-D-ribitylamino)uracil => 5-Amino-6-(1-D-ribitylamino)uracil. Reaction R07280. No gene is listed for this step.
5. New starting compound: D-Ribulose 5-phosphate => L-3,4-Dihydroxybutan-2-one 4-phosphate. D-Ribulose 5-phosphate <=> L-3,4-Dihydroxybutan-2-one 4-phosphate + Formate (R07281, EC 4.1.99.12). Catalysed by 3,4-dihydroxy 2-butanone 4-phosphate synthase / GTP cyclohydrolase II: ribA.
6. 5-Amino-6-(1-D-ribitylamino)uracil + L-3,4-Dihydroxybutan-2-one 4-phosphate => 6,7-Dimethyl-8-(D-ribityl)lumazine. 5-Amino-6-(1-D-ribitylamino)uracil + L-3,4-Dihydroxybutan-2-one 4-phosphate <=> 6,7-Dimethyl-8-(D-ribityl)lumazine + 2 H2O + Orthophosphate (R04457, EC 2.5.1.78). Catalysed by 6,7-dimethyl-8-ribityllumazine synthase: ribH (CpP54B96_1132).
7. 6,7-Dimethyl-8-(D-ribityl)lumazine => Riboflavin. 2 6,7-Dimethyl-8-(D-ribityl)lumazine <=> Riboflavin + 5-Amino-6-(1-D-ribitylamino)uracil (R00066, EC 2.5.1.9). Catalysed by riboflavin synthase: ribE (CpP54B96_1134).
8. Riboflavin => FMN. ATP + Riboflavin <=> ADP + FMN (R00549, EC 2.7.1.26). Catalysed by riboflavin kinase / FMN adenylyltransferase: ribF (CpP54B96_1293).
9. FMN => FAD. ATP + FMN <=> Diphosphate + FAD (R00161, EC 2.7.7.2). Catalysed by riboflavin kinase / FMN adenylyltransferase: ribF.

Menaquinone biosynthesis, chorismate (+ polyprenyl-PP) => menaquinol (module M00116, partly present):
1. Chorismate <=> Isochorismate. Reaction R01717. No gene is listed for this step.
2. Isochorismate => 2-Succinyl-5-enolpyruvyl-6-hydroxy-3-cyclohexene-1-carboxylate. Isochorismate + 2-Oxoglutarate <=> 2-Succinyl-5-enolpyruvyl-6-hydroxy-3-cyclohexene-1-carboxylate + CO2 (R08165, EC 2.2.1.9). Catalysed by 2-succinyl-5-enolpyruvyl-6-hydroxy-3-cyclohexene-1-carboxylate synthase: menD (CpP54B96_0302).
3. 2-Succinyl-5-enolpyruvyl-6-hydroxy-3-cyclohexene-1-carboxylate => (1R,6R)-6-Hydroxy-2-succinylcyclohexa-2,4-diene-1-carboxylate. Reaction R08166. No gene is listed for this step.
4. (1R,6R)-6-Hydroxy-2-succinylcyclohexa-2,4-diene-1-carboxylate => 2-Succinylbenzoate. 2-Succinylbenzoate + H2O <=> (1R,6R)-6-Hydroxy-2-succinylcyclohexa-2,4-diene-1-carboxylate (R04031, EC 4.2.1.113). Catalysed by o-succinylbenzoate synthase: menC (CpP54B96_0301).
5. 2-Succinylbenzoate => 2-Succinylbenzoyl-CoA. ATP + 2-Succinylbenzoate + CoA <=> AMP + Diphosphate + 2-Succinylbenzoyl-CoA (R04030, EC 6.2.1.26). Catalysed by o-succinylbenzoate---CoA ligase: menE (CpP54B96_0298).
6. 2-Succinylbenzoyl-CoA => 1,4-Dihydroxy-2-naphthoyl-CoA. 2-Succinylbenzoyl-CoA <=> 1,4-Dihydroxy-2-naphthoyl-CoA + H2O (R07263, EC 4.1.3.36). Catalysed by naphthoate synthase: menB (CpP54B96_0299).
7. 1,4-Dihydroxy-2-naphthoyl-CoA => 1,4-Dihydroxy-2-naphthoate. 1,4-Dihydroxy-2-naphthoyl-CoA + H2O <=> 1,4-Dihydroxy-2-naphthoate + CoA (R07262, EC 3.1.2.28). Catalysed by 1,4-dihydroxy-2-naphthoyl-CoA hydrolase: CpP54B96_1025.
8. 1,4-Dihydroxy-2-naphthoate + all-trans-Polyprenyl diphosphate => Demethylmenaquinol. all-trans-Polyprenyl diphosphate + 1,4-Dihydroxy-2-naphthoate <=> Demethylmenaquinol + Diphosphate + CO2 (R10757, EC 2.5.1.74). Catalysed by 1,4-dihydroxy-2-naphthoate polyprenyltransferase: menA (CpP54B96_0297).
9. Demethylmenaquinol => Menaquinol. Demethylmenaquinol + S-Adenosyl-L-methionine <=> Menaquinol + S-Adenosyl-L-homocysteine (R09736, EC 2.1.1.163). Catalysed by demethylmenaquinone methyltransferase / 2-methoxy-6-polyprenyl-1,4-benzoquinol methylase: ubiE (CpP54B96_0305).

Tetrahydrofolate biosynthesis, mediated by ribA and trpF, GTP => THF (module M00840, partly present):
1. GTP => 2,5-Diamino-6-(5-phospho-D-ribosylamino)pyrimidin-4(3H)-one. Reaction R00425 (ribA), as in step 1 of module M00125.
2. 2,5-Diamino-6-(5-phospho-D-ribosylamino)pyrimidin-4(3H)-one => Dihydroneopterin phosphate. Reaction R11072. No gene is listed for this step.
3. Dihydroneopterin phosphate => 7,8-Dihydroneopterin. Reaction R04621. No gene is listed for this step.
4. 7,8-Dihydroneopterin => 6-(Hydroxymethyl)-7,8-dihydropterin. 7,8-Dihydroneopterin <=> Glycolaldehyde + 6-(Hydroxymethyl)-7,8-dihydropterin (R03504, EC 4.1.2.25). Catalysed by 7,8-dihydroneopterin aldolase/epimerase/oxygenase: folB (CpP54B96_1819).
5. 6-(Hydroxymethyl)-7,8-dihydropterin => 6-Hydroxymethyl-7,8-dihydropterin diphosphate. ATP + 6-(Hydroxymethyl)-7,8-dihydropterin <=> AMP + 6-Hydroxymethyl-7,8-dihydropterin diphosphate (R03503, EC 2.7.6.3). Catalysed by 2-amino-4-hydroxy-6-hydroxymethyldihydropteridine diphosphokinase: folK (CpP54B96_1818).
6. From the product of step 4: 6-(Hydroxymethyl)-7,8-dihydropterin => Dihydropteroate. 6-(Hydroxymethyl)-7,8-dihydropterin + 4-Aminobenzoate <=> Dihydropteroate + H2O (R03066, EC 2.5.1.15). Catalysed by dihydropteroate synthase: folP (CpP54B96_0792), folP1 (CpP54B96_1820).
7. From the product of step 5: 6-Hydroxymethyl-7,8-dihydropterin diphosphate => Dihydropteroate. 6-Hydroxymethyl-7,8-dihydropterin diphosphate + 4-Aminobenzoate <=> Diphosphate + Dihydropteroate (R03067, EC 2.5.1.15). Catalysed by dihydropteroate synthase: folP, folP1.
8. Dihydropteroate => Dihydrofolate. ATP + Dihydropteroate + L-Glutamate <=> ADP + Orthophosphate + Dihydrofolate (R02237, EC 6.3.2.12, 6.3.2.17). Catalysed by dihydrofolate synthase / folylpolyglutamate synthase: folC (CpP54B96_1620).
9. Dihydrofolate <=> Tetrahydrofolate. Tetrahydrofolate + NAD+ <=> Dihydrofolate + NADH + H+ (R00936, EC 1.5.1.3). Catalysed by dihydrofolate reductase: folA (CpP54B96_0642). Alternatively: Tetrahydrofolate + NADP+ <=> Dihydrofolate + NADPH + H+ (R00939, EC 1.5.1.3). Catalysed by dihydrofolate reductase: folA.

De novo pyrimidine biosynthesis, glutamine (+ PRPP) => UMP (module M00051, partly present):
1. L-Glutamine => Carbamoyl phosphate. 2 ATP + L-Glutamine + HCO3- + H2O <=> 2 ADP + Orthophosphate + L-Glutamate + Carbamoyl phosphate (R00575, EC 6.3.5.5). Catalysed by carbamoyl-phosphate synthase large subunit: carB (CpP54B96_1148); carbamoyl-phosphate synthase small subunit: carA (CpP54B96_1149).
2. Carbamoyl phosphate => N-Carbamoyl-L-aspartate. Carbamoyl phosphate + L-Aspartate <=> Orthophosphate + N-Carbamoyl-L-aspartate (R01397, EC 2.1.3.2). Catalysed by aspartate carbamoyltransferase catalytic subunit: pyrB (CpP54B96_1151).
3. N-Carbamoyl-L-aspartate => (S)-Dihydroorotate. (S)-Dihydroorotate + H2O <=> N-Carbamoyl-L-aspartate (R01993, EC 3.5.2.3). Catalysed by dihydroorotase: pyrC (CpP54B96_1150).
4. (S)-Dihydroorotate => Orotate. (S)-Dihydroorotate + Quinone <=> Orotate + Hydroquinone (R01868, EC 1.3.5.2). Catalysed by dihydroorotate dehydrogenase: pyrD (CpP54B96_1072).
5. Orotate + 5-Phospho-alpha-D-ribose 1-diphosphate => Orotidine 5'-phosphate. Orotidine 5'-phosphate + Diphosphate <=> Orotate + 5-Phospho-alpha-D-ribose 1-diphosphate (R01870, EC 2.4.2.10). Catalysed by orotate phosphoribosyltransferase: pyrE (CpP54B96_1894).
6. Orotidine 5'-phosphate => UMP. Orotidine 5'-phosphate <=> UMP + CO2 (R00965, EC 4.1.1.23). Catalysed by orotidine-5'-phosphate decarboxylase: pyrF (CpP54B96_1147).

Pyrimidine ribonucleotide biosynthesis, UMP => UDP/UTP,CDP/CTP (module M00052, partly present):
1. UMP <=> UDP. ATP + UMP <=> ADP + UDP (R00158, EC 2.7.4.22). Catalysed by uridylate kinase: pyrH (CpP54B96_1330).
2. UDP <=> UTP. ATP + UDP <=> ADP + UTP (R00156, EC 2.7.4.6). Catalysed by nucleoside-diphosphate kinase: ndk.
3. UTP => CTP. Reaction R00571 or R00573. No gene is listed for this step.
4. CTP <=> CDP. ATP + CDP <=> ADP + CTP (R00570, EC 2.7.4.6). Catalysed by nucleoside-diphosphate kinase: ndk.

Pantothenate biosynthesis, valine/L-aspartate => pantothenate (module M00119, partly present):
1. L-Valine <=> 3-Methyl-2-oxobutanoic acid. L-Valine + 2-Oxoglutarate <=> 3-Methyl-2-oxobutanoic acid + L-Glutamate (R01214, EC 2.6.1.42). Catalysed by branched-chain amino acid aminotransferase: ilvE (CpP54B96_1456).
2. 3-Methyl-2-oxobutanoic acid => 2-Dehydropantoate. Reaction R01226. No gene is listed for this step.
3. 2-Dehydropantoate => (R)-Pantoate. (R)-Pantoate + NADP+ <=> 2-Dehydropantoate + NADPH + H+ (R02472, EC 1.1.1.169). Catalysed by 2-dehydropantoate 2-reductase: panE (CpP54B96_0764).
4. New starting compound: L-Aspartate => beta-Alanine. Reaction R00489. No gene is listed for this step.
5. (R)-Pantoate + beta-Alanine => Pantothenate. ATP + (R)-Pantoate + beta-Alanine <=> AMP + Diphosphate + Pantothenate (R02473, EC 6.3.2.1). Catalysed by pantoate--beta-alanine ligase: panC (CpP54B96_1814).

Further reactions:
  Cobalt-sirohydrochlorin => Cobalt-factor III. Cobalt-sirohydrochlorin + S-Adenosyl-L-methionine <=> Cobalt-factor III + S-Adenosyl-L-homocysteine (R05808, EC 2.1.1.151). Catalysed by precorrin-2 C20-methyltransferase / precorrin-3B C17-methyltransferase: cobJ.
  Cobalt-precorrin 4 => Cobalt-precorrin 5A. Cobalt-precorrin 4 + S-Adenosyl-L-methionine <=> Cobalt-precorrin 5A + S-Adenosyl-L-homocysteine (R05810, EC 2.1.1.271). Catalysed by precorrin-4/cobalt-precorrin-4 C11-methyltransferase: cobM.
  Cobalt-precorrin 6 => Cobalt-dihydro-precorrin 6. Cobalt-precorrin 6 + NADH + H+ <=> Cobalt-dihydro-precorrin 6 + NAD+ (R05812, EC 1.3.1.106). Catalysed by precorrin-6A/cobalt-precorrin-6A reductase: cobK.
  Cobalt-dihydro-precorrin 6 => Cobalt-precorrin 7. Cobalt-dihydro-precorrin 6 + S-Adenosyl-L-methionine <=> Cobalt-precorrin 7 + S-Adenosyl-L-homocysteine + CO2 (R07774, EC 2.1.1.196). Catalysed by precorrin-6B C5,15-methyltransferase / cobalt-precorrin-6B C5,C15-methyltransferase: cobL.
  Cobalt-precorrin 7 => Cobalt-precorrin 8. Cobalt-precorrin 7 + S-Adenosyl-L-methionine <=> Cobalt-precorrin 8 + S-Adenosyl-L-homocysteine (R07775, EC 2.1.1.289). Catalysed by precorrin-6B C5,15-methyltransferase / cobalt-precorrin-6B C5,C15-methyltransferase: cobL.
  Cobalt-precorrin 8 <=> Cobyrinate (R05814, EC 5.4.99.60). Catalysed by precorrin-8X/cobalt-precorrin-8 methylmutase: cobH.
  Cobyrinate => Cob(II)yrinate a,c diamide. Cobyrinate + 2 L-Glutamine + 2 ATP + 2 H2O <=> Cob(II)yrinate a,c diamide + 2 L-Glutamate + 2 ADP + 2 Orthophosphate (R05815, EC 6.3.5.11). Catalysed by cobyrinic acid a,c-diamide synthase: cobB.
  Thiamin monophosphate => Thiamin diphosphate. ATP + Thiamin monophosphate <=> ADP + Thiamin diphosphate (R00617, EC 2.7.4.16). Catalysed by thiamine-monophosphate kinase: thiL (CpP54B96_0928).
  2-Methoxy-6-all-trans-polyprenyl-1,4-benzoquinol => 5-Methoxy-2-methyl-3-(all-trans-polyprenyl)benzene-1,4-diol. S-Adenosyl-L-methionine + 2-Methoxy-6-all-trans-polyprenyl-1,4-benzoquinol <=> S-Adenosyl-L-homocysteine + 5-Methoxy-2-methyl-3-(all-trans-polyprenyl)benzene-1,4-diol (R09737, EC 2.1.1.201). Catalysed by demethylmenaquinone methyltransferase / 2-methoxy-6-polyprenyl-1,4-benzoquinol methylase: ubiE.
  Nicotinate D-ribonucleotide => Deamino-NAD+. ATP + Nicotinate D-ribonucleotide <=> Diphosphate + Deamino-NAD+ (R03005, EC 2.7.7.18). Catalysed by nicotinate-nucleotide adenylyltransferase: nadD (CpP54B96_1605).
  Deamino-NAD+ => NAD+. ATP + Deamino-NAD+ + Ammonia <=> AMP + Diphosphate + NAD+ (R00189, EC 6.3.1.5). Catalysed by NAD+ synthase: nadE (CpP54B96_1706).
  D-Fructose 6-phosphate => D-Mannose 6-phosphate. D-Mannose 6-phosphate <=> D-Fructose 6-phosphate (R00772, EC 5.3.1.8). Catalysed by mannose-6-phosphate isomerase: manA (CpP54B96_0516).
  D-Mannose 1-phosphate => GDP-mannose. GTP + D-Mannose 1-phosphate <=> Diphosphate + GDP-mannose (R00885, EC 2.7.7.13). Catalysed by mannose-1-phosphate guanylyltransferase: manC (CpP54B96_0509).
  D-Glucose 1-phosphate => UDP-glucose. UTP + D-Glucose 1-phosphate <=> Diphosphate + UDP-glucose (R00289, EC 2.7.7.9). Catalysed by UTP--glucose-1-phosphate uridylyltransferase: galU (CpP54B96_0679).
  UDP-glucose => UDP-glucuronate. UDP-glucose + H2O + 2 NAD+ <=> UDP-glucuronate + 2 NADH + 2 H+ (R00286, EC 1.1.1.22). Catalysed by UDPglucose 6-dehydrogenase: udgA (CpP54B96_1962).
  2-Oxo-3-hydroxy-4-phosphobutanoate <=> O-Phospho-4-hydroxy-L-threonine. O-Phospho-4-hydroxy-L-threonine + 2-Oxoglutarate <=> 2-Oxo-3-hydroxy-4-phosphobutanoate + L-Glutamate (R05085, EC 2.6.1.52). Catalysed by phosphoserine aminotransferase: serC (CpP54B96_0614).
  Pimelate => Pimeloyl-CoA. ATP + Pimelate + CoA <=> AMP + Diphosphate + Pimeloyl-CoA (R03209, EC 6.2.1.14). Catalysed by 6-carboxyhexanoate--CoA ligase: bioW (CpP54B96_1201).
  Adenylated molybdopterin => Molybdoenzyme molybdenum cofactor. Adenylated molybdopterin + Molybdate <=> Molybdoenzyme molybdenum cofactor + AMP + H2O (R09735, EC 2.10.1.1). Catalysed by molybdopterin molybdotransferase: moeA (CpP54B96_0680).
  8-Amino-7-(carboxyamino)nonanoate => Dethiobiotin. 8-Amino-7-(carboxyamino)nonanoate + ATP <=> Dethiobiotin + ADP + Orthophosphate (R12934, EC 6.3.3.3). Catalysed by dethiobiotin synthetase: bioD, bioD1.
  Fe-coproporphyrin III => Heme. Fe-coproporphyrin III + 2 S-Adenosyl-L-methionine <=> Heme + 2 CO2 + 2 5'-Deoxyadenosine + 2 L-Methionine (R12002, EC 1.3.98.6). Catalysed by AdoMet-dependent heme synthase: pqqE (CpP54B96_0948).
  D-Ribose 5-phosphate + D-Glyceraldehyde 3-phosphate + L-Glutamine => Pyridoxal phosphate. D-Ribose 5-phosphate + D-Glyceraldehyde 3-phosphate + L-Glutamine <=> Pyridoxal phosphate + L-Glutamate + 3 H2O + Orthophosphate (R10089, EC 4.3.3.6). Catalysed by pyridoxal 5'-phosphate synthase pdxS subunit: pdxS (CpP54B96_0134); pyridoxal 5'-phosphate synthase pdxT subunit: pdxT (CpP54B96_0135).
  Chorismate => 4-Amino-4-deoxychorismate. Chorismate + L-Glutamine <=> 4-Amino-4-deoxychorismate + L-Glutamate (R01716, EC 2.6.1.85). Catalysed by para-aminobenzoate synthetase: pabB (CpP54B96_1626).
  4-Amino-4-deoxychorismate => 4-Aminobenzoate. 4-Amino-4-deoxychorismate <=> 4-Aminobenzoate + Pyruvate (R05553, EC 4.1.3.38). Catalysed by 4-amino-4-deoxychorismate lyase: pabC (CpP54B96_1748).
  Heme => Heme O. Heme + H2O + trans,trans-Farnesyl diphosphate <=> Heme O + Diphosphate (R07411, EC 2.5.1.141). Catalysed by heme o synthase: ctaB (CpP54B96_1116).
  Heme O => Heme A. Heme O + H2O + 2 Acceptor <=> Heme A + 2 Reduced acceptor (R07412, EC 1.17.99.9). Catalysed by heme a synthase: CpP54B96_1115.
  GTP => 7,8-Dihydroneopterin 3'-triphosphate. GTP + H2O <=> 7,8-Dihydroneopterin 3'-triphosphate + Formate (R00424, EC 3.5.4.16). Catalysed by GTP cyclohydrolase IA: folE (CpP54B96_1821).
  NAD+ => NADP+. ATP + NAD+ <=> ADP + NADP+ (R00104, EC 2.7.1.23). Catalysed by NAD+ kinase: ppnK (CpP54B96_0977).
  Dihydrofolate <=> Folate. Dihydrofolate + NAD+ <=> Folate + NADH + H+ (R02235, EC 1.5.1.3). Catalysed by dihydrofolate reductase: folA.
  Folate => Tetrahydrofolate. Tetrahydrofolate + 2 NAD+ <=> Folate + 2 NADH + 2 H+ (R00937, EC 1.5.1.3). Catalysed by dihydrofolate reductase: folA.
  Tetrahydrofolate <=> THF-L-glutamate. ATP + Tetrahydrofolate + L-Glutamate <=> ADP + Orthophosphate + THF-L-glutamate (R00942, EC 6.3.2.17). Catalysed by dihydrofolate synthase / folylpolyglutamate synthase: folC.
  Folate => Tetrahydrofolate. Tetrahydrofolate + 2 NADP+ <=> Folate + 2 NADPH + 2 H+ (R00940, EC 1.5.1.3). Catalysed by dihydrofolate reductase: folA.
  Dihydrofolate <=> Folate. Dihydrofolate + NADP+ <=> Folate + NADPH + H+ (R02236, EC 1.5.1.3). Catalysed by dihydrofolate reductase: folA.
  Enzyme N6-(dihydrolipoyl)lysine <=> Enzyme N6-(lipoyl)lysine. Enzyme N6-(dihydrolipoyl)lysine + NAD+ <=> Enzyme N6-(lipoyl)lysine + NADH + H+ (R07618, EC 1.8.1.4). Catalysed by dihydrolipoyl dehydrogenase: lpd (CpP54B96_0244).
  Pyridoxal <=> Pyridoxal phosphate. ATP + Pyridoxal <=> ADP + Pyridoxal phosphate (R00174, EC 2.7.1.35). Catalysed by pyridoxine kinase: pdxY (CpP54B96_1551).
  L-Methionine => S-Adenosyl-L-methionine. Orthophosphate + Diphosphate + S-Adenosyl-L-methionine <=> ATP + L-Methionine + H2O (R00177, EC 2.5.1.6). Catalysed by S-adenosylmethionine synthetase: metK (CpP54B96_1141).
  Nicotinamide => Nicotinate. Nicotinamide + H2O <=> Nicotinate + Ammonia (R01268, EC 3.5.1.19). Catalysed by nicotinamidase/pyrazinamidase: yddQ (CpP54B96_1667).
  Nicotinate => Nicotinate D-ribonucleotide. Nicotinate D-ribonucleotide + Diphosphate + ADP + Orthophosphate <=> Nicotinate + 5-Phospho-alpha-D-ribose 1-diphosphate + ATP + H2O + H+ (R01724, EC 6.3.4.21). Catalysed by nicotinate phosphoribosyltransferase: pncB (CpP54B96_1689).
  Cob(I)alamin => Cobamide coenzyme. ATP + Cob(I)alamin <=> Triphosphate + Cobamide coenzyme (R01492, EC 2.5.1.17). Catalysed by cob(I)alamin adenosyltransferase: yvqK; cob(I)alamin adenosyltransferase: cobO.
  Pyridoxine <=> Pyridoxine phosphate. ATP + Pyridoxine <=> ADP + Pyridoxine phosphate (R01909, EC 2.7.1.35). Catalysed by pyridoxine kinase: pdxY.
  L-Cysteine => [Enzyme]-S-sulfanylcysteine. [Enzyme]-cysteine + L-Cysteine <=> [Enzyme]-S-sulfanylcysteine + L-Alanine (R07460, EC 2.8.1.7). Catalysed by cysteine desulfurase: nifS (CpP54B96_0875).
  7,8-Dihydrobiopterin => Tetrahydrobiopterin. Tetrahydrobiopterin + NADP+ <=> 7,8-Dihydrobiopterin + NADPH + H+ (R11765, EC 1.5.1.3). Catalysed by dihydrofolate reductase: folA.
  THF-polyglutamate <=> THF-polyglutamate. ATP + THF-polyglutamate(n) + L-Glutamate <=> ADP + Orthophosphate + THF-polyglutamate(n+1) (R04241, EC 6.3.2.17). Catalysed by dihydrofolate synthase / folylpolyglutamate synthase: folC.

Modules complete in this genome:
  Adenine ribonucleotide biosynthesis, IMP => ADP,ATP (M00049)
  C1-unit interconversion, prokaryotes (M00140)
  Coenzyme A biosynthesis, pantothenate => CoA (M00120)
  Cobalamin biosynthesis, cobyrinate a,c-diamide => cobalamin (M00122)
  Biotin biosynthesis, pimeloyl-ACP/CoA => biotin (M00123)
  Biotin biosynthesis, BioW pathway, pimelate => pimeloyl-CoA => biotin (M00577)
  Lipoic acid biosynthesis, plants and bacteria, octanoyl-ACP => dihydrolipoyl-E2/H (M00881)
  Heme biosynthesis, bacteria, glutamyl-tRNA => coproporphyrin III => heme (M00926)
  Pyridoxal phosphate biosynthesis, R5P + glyceraldehyde-3P + glutamine => pyridoxal-P (M00916)
